One subsystem of Lreu_LR9 (Lactobacillus_reuteri_MM41A_GEM), a genome-scale metabolic model of Limosilactobacillus reuteri: 3 reactions and 2 genes.
The model file names no subsystems; reactions are grouped by the subsystem or pathway that their identifiers have in BiGG, VMH, KEGG or MetaCyc, so a group may be only a fragment of its pathway.

- Cytosine + Alpha-D-Ribose 1-phosphate ⇌ Cytidine + Phosphate in the cytosol. Pyrimidine-nucleoside phosphorylase (cytosine) (EC 2.4.2.2), encoded by DKZ35_10190. KEGG R02296; MetaNetX MNXR103376.
- Cytidine + ITP → CMP + H+ + IDP in the cytosol. ITP:cytidine 5'-phosphotransferase (EC 2.7.1.48), encoded by DKZ35_00950. KEGG R00962; MetaNetX MNXR100885.
- ITP + Uridine → H+ + IDP + UMP in the cytosol. Uridine kinase (ITP:Uridine) (EC 2.7.1.48), encoded by DKZ35_00950. KEGG R00970; MetaNetX MNXR105164.

Genes: DKZ35_00950, DKZ35_10190

Subsystem: Pyrimidine metabolism